One subsystem of 1123523.3 (emmamglass/PATHGENN), a genome-scale metabolic model of Staphylococcus aureus subsp. aureus 11819-97: 16 reactions and 10 genes.
The model file names no subsystems; reactions are grouped by the subsystem or pathway that their identifiers have in BiGG, VMH, KEGG or MetaCyc, so a group may be only a fragment of its pathway.
Gene identifiers with a prefix, such as sau:SA1861, appear to be sequence matches in KEGG and can belong to other species.

1. (R)-2,3-Dihydroxy-3-methylbutanoate:NADP+ oxidoreductase, EC 1.1.1.86
   NADP + 2,3-Dihydroxy-isovalerate <-> NADPH + H+ + 2-Oxo-3-hydroxyisovalerate  (cytosol)
   Genes: sau:SA1861

2. (S)-2-Acetolactate methylmutase, EC 1.1.1.86, 5.4.99.3
   (2S)-2-hydroxy-2-methyl-3-oxobutanoate <-> 2-Oxo-3-hydroxyisovalerate  (cytosol)
   Genes: sau:SA1861

3. (R)-2,3-Dihydroxy-3-methylpentanoate:NADP+ oxidoreductase, EC 1.1.1.86
   2,3-Dihydroxy-3-methylvalerate + NADP <-> NADPH + H+ + (R)-3-Hydroxy-3-methyl-2-oxopentanoate  (cytosol)
   Genes: sau:SA1861

4. (S)-2-Aceto-2-hydroxybutanoate:NADP+ oxidoreductase (isomerizing), EC 1.1.1.86, 5.4.99.3
   2-Aceto-2-hydroxybutanoate <-> (R)-3-Hydroxy-3-methyl-2-oxopentanoate  (cytosol)
   Genes: sau:SA1861

5. (S)-2-acetolactate pyruvate-lyase (carboxylating), EC 2.2.1.6, 4.1.3.18
   2 Pyruvate + H+ -> CO2 + (2S)-2-hydroxy-2-methyl-3-oxobutanoate  (cytosol)
   Genes: suz:MS7_2235 or suz:MS7_2066 or sau:SA1860

6. (R)-2,3-Dihydroxy-3-methylbutanoate:NADP+ oxidoreductase (isomerizing), EC 1.1.1.86
   (2S)-2-hydroxy-2-methyl-3-oxobutanoate + NADPH + H+ <-> (2R)-2,3-dihydroxy-3-methylbutanoate + NADP  (cytosol)
   Genes: sau:SA1861

7. (R)-2,3-Dihydroxy-3-methylbutanoate hydro-lyase, EC 4.2.1.9
   (2R)-2,3-dihydroxy-3-methylbutanoate -> H2O + 3-Methyl-2-oxobutanoate  (cytosol)
   Genes: suz:MS7_2065

8. 2-Isopropylmalate Synthase, EC 2.3.3.13, 4.1.3.12
   H2O + Acetyl-CoA + 3-Methyl-2-oxobutanoate -> 2-Isopropylmalate + CoA + H+  (cytosol)
   Genes: suz:MS7_2069 or suz:MS7_0932

9. Isopropylmalate Isomerase, EC 4.2.1.33
   2-Isopropylmalate <-> 2-Isopropylmaleate + H2O  (cytosol)
   Genes: suz:MS7_2071 or suz:MS7_2072

10. Isopropylmalate Isomerase, EC 4.2.1.33
   3-Isopropylmalate <-> H2O + 2-Isopropylmaleate  (cytosol)
   Genes: suz:MS7_2071 or suz:MS7_2072

11. Dihydroxy-Acid Dehydratase, EC 4.2.1.9
   2,3-Dihydroxy-3-methylvalerate -> H2O + 3MOP  (cytosol)
   Genes: suz:MS7_2065

12. (R)-2-Methylmalate Hydro-Lyase, EC 4.2.1.35
   D-Citramalate <-> H2O + Citraconate  (cytosol)
   Genes: suz:MS7_2071 or suz:MS7_2072

13. 2-methylmaleate hydratase
   Citraconate + H2O <-> D-erythro-3-Methylmalate  (cytosol)
   Genes: suz:MS7_2071 or suz:MS7_2072

14. (2R,3S)-3-methylmalate:NAD+ oxidoreductase, EC 1.1.1.85
   NAD + D-erythro-3-Methylmalate -> NADH + CO2 + 2-Oxobutyrate  (cytosol)
   Genes: suz:MS7_2070

15. Acetolactate Synthase, EC 2.2.1.6
   Pyruvate + H+ + 2-Oxobutyrate <-> CO2 + 2-Aceto-2-hydroxybutanoate  (cytosol)
   Genes: suz:MS7_2235 or suz:MS7_2066 or sau:SA1860

16. (2R,3S)-3-isopropylmalate:NAD+ oxidoreductase, EC 1.1.1.85
   NAD + 3-Isopropylmalate <-> 2-isopropyl-3-oxosuccinate + NADH + H+  (cytosol)
   Genes: suz:MS7_2070

Subsystem: Valine, leucine and isoleucine biosynthesis